REL (aakashsur/AG3C): Reactions with no subsystem
Organism: Escherichia coli str. K-12 substr. MG1655
24 reactions.

1. E. coli biomass objective function (iAF1260) - core - with 59.81 GAM estimate (Ec_biomass_iAF1260_core_59p81M)
   0.2632 L-Glutamine [cytosol] + 0.004737 Calcium [cytosol] + 0.4232 L-Valine [cytosol] + 0.2151 GTP [cytosol] + 5.5e-05 Undecaprenyl diphosphate [cytosol] + 0.004737 Chloride [cytosol] + 0.04889 phosphatidylethanolamine (dihexadec-9enoyl, n-C16:1) [periplasm] + 0.000223 10-Formyltetrahydrofolate [cytosol] + 0.2211 L-Proline [cytosol] + 0.02702 dGTP [cytosol] + 0.011843 Ammonium [cytosol] + 0.000223 Siroheme [cytosol] + 0.04148 phosphatidylethanolamine (dihexadecanoyl, n-C16:0) [periplasm] + 0.003158 Co2+ [cytosol] + 0.007106 Fe2+ [cytosol] + 0.003158 Molybdate [cytosol] + 0.2537 L-Threonine [cytosol] + 54.462 H2O [cytosol] + 0.000223 Thiamine diphosphate [cytosol] + 0.1759 L-Phenylalanine [cytosol] + 0.09474 L-Histidine [cytosol] + 0.007895 magnesium [cytosol] + 0.000223 5,6,7,8-Tetrahydrofolate [cytosol] + 0.000223 FAD [cytosol] + 0.01945 KDO(2)-lipid IV(A) [extraorganism] + 0.6126 Glycine [cytosol] + 0.000223 2-Octaprenyl-6-hydroxyphenol [cytosol] + 0.007106 Fe3+ [cytosol] + 0.3432 L-Lysine [cytosol] + 0.4505 L-Leucine [cytosol] + 0.2158 L-Serine [cytosol] + 0.2632 L-Glutamate [cytosol] + 0.09158 L-Cysteine [cytosol] + 0.1379 L-Tyrosine [cytosol] + 0.003948 Sulfate [cytosol] + 0.000223 5,10-Methylenetetrahydrofolate [cytosol] + 0.2411 L-Asparagine [cytosol] + 0.000447 NADP+ [cytosol] + 0.02617 dTTP [cytosol] + 0.1441 UTP [cytosol] + 0.01389 two disacharide linked murein units, pentapeptide crosslinked tetrapeptide (A2pm->D-ala) (middle of chain) [periplasm] + 0.000576 CoA [cytosol] + 0.2905 L-Isoleucine [cytosol] + 0.02632 phosphatidylethanolamine (dihexadec-9enoyl, n-C16:1) [cytosol] + 0.001831 NAD+ [cytosol] + 0.003158 Mn2+ [cytosol] + 0.2958 L-Arginine [cytosol] + 0.02617 dATP [cytosol] + 0.000223 Riboflavin [cytosol] + 0.02233 phosphatidylethanolamine (dihexadecanoyl, n-C16:0) [cytosol] + 0.2411 L-Aspartate [cytosol] + 0.000223 Pyridoxal 5'-phosphate [cytosol] + 0.5137 L-Alanine [cytosol] + 0.05684 L-Tryptophan [cytosol] + 0.000223 Protoheme [cytosol] + 0.1776 potassium [cytosol] + 59.984 ATP [cytosol] + 0.003158 Zinc [cytosol] + 0.1335 CTP [cytosol] + 0.000223 S-Adenosyl-L-methionine [cytosol] + 0.1537 L-Methionine [cytosol] + 0.003158 Cu2+ [cytosol] + 0.02702 dCTP [cytosol] -> 59.806 Phosphate [cytosol] + 0.7739 Diphosphate [cytosol] + 59.81 ADP [cytosol] + 59.81 H+ [cytosol]

2. acgal[p] + pep[c] --> acgal6p[c] + pyr[c] (ACGALptspp)
   N-Acetyl-D-galactosamine [periplasm] + Phosphoenolpyruvate [cytosol] -> N-acetyl-D-galactosamine 6-phosphate [cytosol] + Pyruvate [cytosol]

3. [c] : acgal6p --> tag6p-D (ACGAL6PI)
   N-acetyl-D-galactosamine 6-phosphate -> D-Tagatose 6-phosphate  (cytosol)

4. [c] : 24dhh2ed <==> sucsal + pyr (HPAI)
   2,4-dihydroxyhept-2-enedioate <-> Succinic semialdehyde + Pyruvate  (cytosol)

5. 4hpa[e] <==> 4hpa[p] (HPAtex)
   4-hydroxyphenylacetate [extraorganism] <-> 4-hydroxyphenylacetate [periplasm]

6. 4hpa[p] + h[p] <==> 4hpa[c] + h[c] (HPAP)
   H+ [periplasm] + 4-hydroxyphenylacetate [periplasm] <-> 4-hydroxyphenylacetate [cytosol] + H+ [cytosol]

7. [c] : 4hpa + o2 + nadh + h <==> 34dhpl + nad + h2o (4H3M)
   4-hydroxyphenylacetate + O2 + NADH + H+ <-> H2O + 3,4-dihydroxyphenylacetate + NAD+  (cytosol)

8. [c] : 34dhpl + o2 <==> 2h5cmmsa (34DH23OR)
   3,4-dihydroxyphenylacetate + O2 <-> 2-hydroxy-5-carboxymethylmuconate semialdehyde  (cytosol)

9. [c] : 2h5cmmsa + nad + h2o <==> 5c2hm + nadh + h (5C2HMSO)
   H2O + 2-hydroxy-5-carboxymethylmuconate semialdehyde + NAD+ <-> 5-carboxymethyl-2-hydroxymuconate + NADH + H+  (cytosol)

10. [c] : 5c2hm <==> 5c2o3e (5C2HMDI)
   5-carboxymethyl-2-hydroxymuconate <-> 5-carboxy-2-oxohept-3-enedioate  (cytosol)

11. [c] : 5c2o3e <==> 2hh24d + co2 (5O3E125TC)
   5-carboxy-2-oxohept-3-enedioate <-> 2-hydroxyhepta-2,4-dienedioate + CO2  (cytosol)

12. [c] : 2hh24d + h2o <==> 24dhh2ed (HPAH)
   2-hydroxyhepta-2,4-dienedioate + H2O <-> 2,4-dihydroxyhept-2-enedioate  (cytosol)

13. [c] : 2o3e + h2o <==> 24dhh2ed (2OH3E17DH)
   2-oxohept-3-enedioate + H2O <-> 2,4-dihydroxyhept-2-enedioate  (cytosol)

14. [c] : 2hh24d <==> 2o3e (HPAG)
   2-hydroxyhepta-2,4-dienedioate <-> 2-oxohept-3-enedioate  (cytosol)

15. urate[e] --> urate[c] (URATEtmp)
   Urate [extraorganism] -> Urate [cytosol]

16. arab-D[e] <==> arab-D[p] (DARBtex)
   D-arabinose [extraorganism] <-> D-arabinose [periplasm]

17. arab-D[p] + h[p] <==> arab-D[c] + h[c] (DARBt2rpp)
   H+ [periplasm] + D-arabinose [periplasm] <-> D-arabinose [cytosol] + H+ [cytosol]

18. [c] : arab-D <==> rbl-D (ARABDI), EC 5.3.1.3
   D-arabinose <-> D-ribulose  (cytosol)

19. [c] : atp + rbl-D --> adp + h + ru5p-D (RBK_D1)
   ATP + D-ribulose -> ADP + D-Ribulose 5-phosphate + H+  (cytosol)

20. arab-D[c] + h[p] --> arab-D[p] + h[c] (DARBt3ipp)
   D-arabinose [cytosol] + H+ [periplasm] -> D-arabinose [periplasm] + H+ [cytosol]

21. arab-D[p] + atp[c] + h2o[c] --> adp[c] + arab-D[c] + h[c] + pi[c] (DARBabcpp)
   H2O [cytosol] + D-arabinose [periplasm] + ATP [cytosol] -> Phosphate [cytosol] + ADP [cytosol] + D-arabinose [cytosol] + H+ [cytosol]

22. glx[e] --> glx[c] (GLXtmp)
   Glyoxylate [extraorganism] -> Glyoxylate [cytosol]

23. acglu[e] --> acglu[c] (NACGLUtmp)
   N-Acetyl-L-glutamate [extraorganism] -> N-Acetyl-L-glutamate [cytosol]

24. man1p[e] --> man1p[c] (DMAN1Ptmp)
   D-Mannose 1-phosphate [extraorganism] -> D-Mannose 1-phosphate [cytosol]